Pseudomonas_aeruginosa_X78812_SEED_model (liaochen1988/Source_code_for_Pseudomonas_Metabolomics_Paper): Porphyrin and chlorophyll metabolism
Organism: Pseudomonas aeruginosa
30 reactions and 21 genes.
The model file names no subsystems; reactions are grouped by the subsystem or pathway that their identifiers have in BiGG, VMH, KEGG or MetaCyc, so a group may be only a fragment of its pathway.

1. Uroporphyrinogen I carboxy-lyase (rxn03384_c0), EC 4.1.1.37
   4 H+ + UroporphyrinogenI <-> 4 CO2 + CoproporphyrinogenI  (cytosol_0)
   Genes: fig|287.6638.peg.5365

2. 5 aminolevulinate hydro lyase adding 5 aminolevulinate and cyclizing porphobilinogen forming (rxn00029_c0), EC 4.2.1.24
   2 5-Aminolevulinate -> 2 H2O + H+ + Porphobilinogen  (cytosol_0)
   Genes: fig|287.6638.peg.5592

3. porphobilinogen 4 2 carboxyethyl 3 carboxymethylpyrrol 2 ylmethyltransferase hydrolysing (rxn00060_c0), EC 2.5.1.61, 4.3.1.8
   H2O + 4 Porphobilinogen -> 4 NH3 + Hydroxymethylbilane  (cytosol_0)
   Genes: fig|287.6638.peg.5610

4. Hydroxymethylbilane hydro-lyase(cyclizing) (rxn02264_c0), EC 4.2.1.75
   Hydroxymethylbilane <-> H2O + UroporphyrinogenIII  (cytosol_0)
   Genes: fig|287.6638.peg.5609 or fig|287.6638.peg.4409

5. Uroporphyrinogen-III carboxy-lyase (rxn02288_c0), EC 4.1.1.37
   4 H+ + UroporphyrinogenIII <-> 4 CO2 + CoproporphyrinogenIII  (cytosol_0)
   Genes: fig|287.6638.peg.5365

6. coproporphyrinogen III S adenosyl L methionine oxidoreductasedecarboxylating (rxn04704_c0), EC 1.3.98.3, 1.3.99.22
   2 S-Adenosyl-L-methionine + CoproporphyrinogenIII <-> 2 CO2 + 2 L-Methionine + ProtoporphyrinogenIX + 2 5'-Deoxyadenosine  (cytosol_0)
   Genes: fig|287.6638.peg.3621

7. Coproporphyrinogen:oxygen oxidoreductase(decarboxylating) (rxn02303_c0), EC 1.3.3.3
   O2 + 2 H+ + CoproporphyrinogenIII <-> 2 H2O + 2 CO2 + ProtoporphyrinogenIX  (cytosol_0)
   Genes: fig|287.6638.peg.30

8. Protoporphyrinogen-IX:oxygen oxidoreductase (rxn02304_c0), EC 1.3.3.4
   3 O2 + 2 ProtoporphyrinogenIX -> 6 H2O + 2 Protoporphyrin  (cytosol_0)
   Genes: unknown gene

9. protoheme ferro lyase protoporphyrin forming (rxn00224_c0), EC 4.99.1.1
   Protoporphyrin + Fe2+ <-> Heme + 2 H+  (cytosol_0)
   Genes: fig|287.6638.peg.4937

10. L-threonine-O-3-phosphate carboxy-lyase (rxn04385_c0), EC 4.1.1.81
   H+ + L-Threonine phosphate -> CO2 + (R)-1-Aminopropan-2-yl phosphate  (cytosol_0)
   Genes: fig|287.6638.peg.3901

11. adenosylcobyric acid:(R)-1-aminopropan-2-yl phosphate ligase (rxn04384_c0), EC 6.3.1.10
   ATP + (R)-1-Aminopropan-2-yl phosphate + Adenosylcobyric acid <-> ADP + Phosphate + H+ + Adenosyl cobinamide phosphate  (cytosol_0)
   Genes: fig|287.6638.peg.3902

12. Adenosyl cobinamide kinase (rxn03536_c0), EC 2.7.1.156
   ATP + Adenosyl cobinamide <-> ADP + H+ + Adenosyl cobinamide phosphate  (cytosol_0)
   Genes: fig|287.6638.peg.3899

13. Adenosyl cobinamide phosphate guanyltransferase (rxn03537_c0), EC 2.7.7.62
   GTP + Adenosyl cobinamide phosphate <-> PPi + H+ + Adenosylcobinamide-GDP  (cytosol_0)
   Genes: fig|287.6638.peg.3899

14. Adenosylcobalamin 5'-phosphate synthase (rxn03538_c0), EC 2.7.8.26
   alpha-Ribazole + Adenosylcobinamide-GDP <-> H+ + GMP + Calomide  (cytosol_0)
   Genes: fig|287.6638.peg.3896

15. rxn04413 (rxn04413_c0), EC 2.7.1.156
   GTP + Adenosyl cobinamide <-> GDP + H+ + Adenosyl cobinamide phosphate  (cytosol_0)
   Genes: fig|287.6638.peg.3899

16. precorrin-8X methylmutase (rxn04052_c0), EC 5.4.1.2, 5.4.99.60
   2 H+ + Cobalt-precorrin 8 <-> Cobyrinate  (cytosol_0)
   Genes: fig|287.6638.peg.5673

17. cobalt precorrin 5A acylhydrolase (rxn07586_c0), EC 3.7.1.12
   H2O + Cobalt-precorrin 5 <-> Acetaldehyde + Cobalt-precorrin 5B  (cytosol_0)
   Genes: fig|287.6638.peg.3051

18. cob(II)yrinic acid-a,c-diamide:FMN oxidoreductase (rxn11650_c0), EC 1.16.8.1
   FMNH2 + 2 Cob(II)yrinate diamide <-> FMN + 3 H+ + 2 Cob(I)yrinate diamide  (cytosol_0)
   Genes: fig|287.6638.peg.3903

19. ATP:cob(I)yrinic acid-a,c-diamide Cobeta-adenosyltransferase (rxn03535_c0), EC 2.5.1.17
   ATP + H+ + Cob(I)yrinate diamide <-> Triphosphate + Adenosyl cobyrinate diamide  (cytosol_0)
   Genes: fig|287.6638.peg.3905

20. ATP:cobinamide Cobeta-adenosyltransferase (rxn05029_c0), EC 2.5.1.17
   ATP + H+ + Cobinamide <-> Triphosphate + Adenosyl cobinamide  (cytosol_0)
   Genes: fig|287.6638.peg.3905

21. adenosylcobyric acid:(R)-1-aminopropan-2-ol ligase (ADP-forming) (rxn05054_c0), EC 6.3.1.10
   ATP + 1-Aminopropan-2-ol + Adenosylcobyric acid <-> ADP + Phosphate + H+ + Adenosyl cobinamide  (cytosol_0)
   Genes: fig|287.6638.peg.3902

22. adenosylcobyric acid synthase (glutamine-hydrolysing) (rxn03540_c0), EC 6.3.5.10
   4 H2O + 4 ATP + 4 L-Glutamine + Adenosyl cobyrinate diamide <-> 4 ADP + 4 Phosphate + 4 L-Glutamate + 4 H+ + Adenosylcobyric acid  (cytosol_0)
   Genes: fig|287.6638.peg.3900

23. L-Glutamate:tRNA(Glu) ligase (AMP-forming) (rxn06937_c0), EC 6.1.1.17, 6.1.1.24
   ATP + L-Glutamate + tRNA-Glu -> PPi + AMP + H+ + L-Glutamyl-tRNA-Glu  (cytosol_0)
   Genes: fig|287.6638.peg.1887

24. L glutamate semialdehyde NADP oxidoreductaseL glutamyl tRNAGlu forming (rxn06591_c0), EC 1.2.1.70
   NADPH + H+ + L-Glutamyl-tRNA-Glu <-> NADP + L-Glutamate1-semialdehyde + tRNA-Glu  (cytosol_0)
   Genes: fig|287.6638.peg.4948

25. Nicotinate nucleotide dimethylbenzimidazole phospho D ribosyltransferase (rxn02897_c0), EC 2.4.2.21
   Nicotinate ribonucleotide + Dimethylbenzimidazole <-> H+ + Niacin + alpha-Ribazole 5'-phosphate  (cytosol_0)
   Genes: fig|287.6638.peg.3898

26. alpha-ribazole 5-phosphate phosphatase (rxn03150_c0), EC 3.1.3.73
   H2O + alpha-Ribazole 5'-phosphate -> Phosphate + alpha-Ribazole  (cytosol_0)
   Genes: fig|287.6638.peg.3897

27. Precorrin 8X 11,12-methylmutase (rxn03512_c0), EC 5.4.1.2, 5.4.99.61
   3 H+ + Precorrin 8 <-> Hydrogenobyrinate  (cytosol_0)
   Genes: fig|287.6638.peg.5673

28. Fe(II):oxygen oxidoreductase (rxn00056_c0), EC 1.16.3.1
   2 H2O + 4 fe3 -> O2 + 4 H+ + 4 Fe2+  (cytosol_0)
   Genes: unknown gene

29. S-Adenosyl-L-methionine:uroporphyrin-III C-methyltransferase (rxn02056_c0), EC 4.99.1.4
   Fe2+ + Sirohydrochlorin -> Siroheme + 2 H+  (cytosol_0)
   Genes: unknown gene

30. S-Adenosyl-L-methionine:uroporphyrin-III C-methyltransferase (rxn02774_c0), EC 1.3.1.76
   Precorrin 2 + NAD -> Sirohydrochlorin + 2 H+ + NADH  (cytosol_0)
   Genes: unknown gene